EMBL GEMs Fusobacterium periodonticum 2 1 31: genome-scale metabolic model of Fusobacterium periodonticum 2 1 31
Built automatically with CarveMe from the RefSeq genome (Machado et al. 2018, PMID 30192979).

The model has 1157 reactions, 903 metabolites and 459 genes. Metabolites by compartment: cytosol 634, periplasm 142, extracellular space 127.
The model file names no subsystems; reactions are grouped by the subsystem or pathway that their identifiers have in BiGG, VMH, KEGG or MetaCyc, so a group may be only a fragment of its pathway.

Subsystems (reactions, genes):
- Exchange and demand reactions: 128, 0
- Glycerophospholipid metabolism: 121, 13
- Cell Envelope Biosynthesis: 102, 31
- Cofactor and Prosthetic Group Biosynthesis: 88, 64
- Transport, Inner Membrane: 86, 34
- Transport: 64, 78
- Nucleotide Salvage Pathway: 60, 23
- Transport, Outer Membrane Porin: 57, 4
- Alternate Carbon Metabolism: 44, 27
- Membrane Lipid Metabolism: 38, 7
- Transport, extracellular: 32, 15
- Lipopolysaccharide Biosynthesis / Recycling: 32, 21
- Methionine Metabolism: 22, 10
- Purine and Pyrimidine Biosynthesis: 20, 19
- Glycolysis / Gluconeogenesis: 18, 21
- Valine, leucine, and isoleucine metabolism: 15, 10
- Tyrosine, Tryptophan, and Phenylalanine Metabolism: 13, 13
- Reactions with no subsystem: 13, 9
- Transport, Outer Membrane: 12, 3
- Murein Recycling: 10, 4
- Pyruvate metabolism: 10, 10
- Folate Metabolism: 10, 8
- Threonine and Lysine Metabolism: 9, 8
- Cysteine Metabolism: 8, 11
- Inorganic Ion Transport and Metabolism: 8, 5
- Amino acids and related molecules: 8, 5
- Pentose phosphate pathway: 8, 7
- Alanine and Aspartate Metabolism: 7, 6
- Murein Biosynthesis: 6, 5
- Lipids: 5, 4
- Glycine and Serine Metabolism: 5, 7
- Fatty Acid Metabolism: 5, 0
- Histidine metabolism: 5, 5
- Glutamate metabolism: 5, 5
- Arginine and proline metabolism: 4, 6
- Aromatic Compound degradation: 4, 1
- Nucleotides: 3, 1
- Methylglyoxal Metabolism: 3, 2
- Fatty acid synthesis: 3, 2
- Anaplerotic Reactions: 3, 3
- Fatty Acid Degradation: 2, 2
- Propanoate metabolism: 2, 1
- Sulfur metabolism: 2, 0
- ATP-driven transport: 2, 8
- Oxidative Phosphorylation: 2, 4
- Citric Acid Cycle: 2, 4
- Folate biosynthesis: 2, 2
- Riboflavin metabolism: 2, 2
- Glyoxylate and dicarboxylate metabolism: 2, 0
- Nitrite metabolism: 2, 2
- Glycine, serine, alanine, and threonine metabolism: 2, 2
- Biomass and maintenance functions: 2, 3
- Central Metabolism: 2, 3
- Amino Acid Metabolism: 2, 1
- Benzoate degradation: 1, 1
- Nucleotides and nucleic acids: 1, 1
- Nucleotide Metabolism: 1, 1
- IMP Biosynthesis: 1, 1
- ARG transport: 1, 0
- Purine metabolism: 1, 1
- Pyrimidine metabolism: 1, 1
- Phenylacetyl-CoA pathway: 1, 0
- Fatty acid activation: 1, 0
- Carbohydrates and related molecules: 1, 0
- Galactose metabolism: 1, 1
- Putative Transporters: 1, 1
- Glyoxylate Metabolism: 1, 0
- Glutathione metabolism: 1, 1
- Butanoate metabolism: 1, 0
- Fatty acid elongation: 1, 2
- Starch and sucrose metabolism: 1, 1
- Photosynthesis: 1, 1
- Energy Metabolism: 1, 2
- Nicotinate and nicotinamide metabolism: 1, 1
- Nitrate Reduction Pathway: 1, 3
- TCA cycle: 1, 1
- Phenylalanine metabolism: 1, 0
- NAD Metabolism: 1, 1
- Vitamins and Cofactor Biosynthesis: 1, 1
- Raffinose Metabolism: 1, 1
- Fructose and mannose metabolism: 1, 0
- Secondary transporters: 1, 1
- Glycogen and sucrose metabolism: 1, 0
- SUCC transport: 1, 1
- Phosphate and sulfur: 1, 1
- Lipopolysaccharide biosynthesis: 1, 1
- Thiamine metabolism: 1, 0
- Tryptophan metabolism: 1, 1
- Aminosugar metabolism: 1, 1

Biomass reaction Biomass reaction: 0.000215957 10-Formyltetrahydrofolate + 0.497466 L-Alanine + 0.000215957 S-Adenosyl-L-methionine + 0.286451 L-Arginine + 0.233442 L-Asparagine + 0.233442 L-Aspartate + 52.4155 ATP + 0.00504062 Calcium + 0.00504062 Chloride + 0.000557809 Coenzyme A + 9.68419e-05 Co2+ + 0.129292 CTP + 0.000686609 Cu2+ + 0.0886878 L-Cysteine + 0.0253397 DATP + 0.0261638 DCTP + 0.0261638 DGTP + 0.0253397 DTTP + 0.000215957 Flavin adenine dinucleotide oxidized + 0.00650293 Fe2+ + 0.00756142 Fe3+ + 0.254849 L-Glutamine + 0.254849 L-Glutamate + 0.59329 Glycine + 0.208303 GTP + 47.0666 H2O + 0.0917461 L-Histidine + 0.281354 L-Isoleucine + 0.189029 Potassium + 0.436303 L-Leucine + 0.332324 L-Lysine + 0.148832 L-Methionine + 0.00840103 Magnesium + 0.000215957 5,10-Methylenetetrahydrofolate + 0.000669178 Mn2+ + 9.68419e-05 Menaquinol 8 + 0.00177318 Nicotinamide adenine dinucleotide + 0.000432883 Nicotinamide adenine dinucleotide phosphate + 0.179414 L-Phenylalanine + 0.214074 L-Proline + 0.000215957 Pyridoxal 5'-phosphate + 0.000215957 Riboflavin + 0.208977 L-Serine + 0.004201 Sulfate + 0.000215957 5,6,7,8-Tetrahydrofolate + 0.000215957 Thiamine diphosphate + 0.245675 L-Threonine + 0.0550478 L-Tryptophan + 0.133541 L-Tyrosine + 0.0968419 Undecaprenyl-diphospho-N-acetylmuramoyl-(N-acetylglucosamine)-L-ala-D-glu-meso-2,6-diaminopimeloyl-D-ala-D-ala + 0.139553 UTP + 0.409798 L-Valine + 0.000330231 Zinc => 52.2462 ADP + 52.2462 H+ + 52.242 Phosphate + 0.749462 Diphosphate